One subsystem of 964.22 (emmamglass/ProbioticsAndWomensHealth), a genome-scale metabolic model of Herbaspirillum seropedicae: 4 reactions and 8 genes.
The model file names no subsystems; reactions are grouped by the subsystem or pathway that their identifiers have in BiGG, VMH, KEGG or MetaCyc, so a group may be only a fragment of its pathway.
Gene identifiers with a prefix, such as sur:STAUR_4320, appear to be sequence matches in KEGG and can belong to other species.

- (2E)-5-Methylhexa-2,4-dienoyl-CoA + H2O <-> 3-Hydroxy-5-methylhex-4-enoyl-CoA in the cytosol. 3-hydroxy-5-methylhex-4-enoyl-CoA hydro-lyase (EC 4.2.1.-, 4.2.1.17), encoded by sur:STAUR_4320 or hse:Hsero_3886 or hse:Hsero_4136 or sthr:BXT84_12400.
- 5-Methyl-3-oxo-4-hexenoyl-CoA + CoA <-> Acetyl-CoA + Dimethylacryloyl-CoA in the cytosol. 3-methylcrotonyl-CoA:acetyl-CoA C-acyltransferase (EC 2.3.1.-, 2.3.1.16), encoded by hrb:Hrubri_3954 or hhf:E2K99_01350 or hse:Hsero_4135.
- 7-Methyl-3-oxo-6-octenoyl-CoA + CoA <-> 5-Methylhex-4-enoyl-CoA + Acetyl-CoA in the cytosol. 7-methyl-3-oxo-6-octenoyl-CoA:acetyl-CoA C-acyltransferase (EC 2.3.1.-, 2.3.1.16), encoded by hrb:Hrubri_3954 or hhf:E2K99_01350 or hse:Hsero_4135.
- 3-Hydroxy-3-(4-methylpent-3-en-1-yl)glutaryl-CoA <-> 7-Methyl-3-oxo-6-octenoyl-CoA + Acetate in the cytosol. 3-Hydroxy-3-(4-Methylpent-3-En-1-Yl)Glutaryl-Coa Acetate-Lyase (7-Methyl-3-Oxooct-6-Enoyl-Coa-Forming) (EC 4.1.3.26, 4.1.3.4), encoded by hse:Hsero_4694.

Genes: sur:STAUR_4320, hse:Hsero_3886, hse:Hsero_4136, sthr:BXT84_12400, hrb:Hrubri_3954, hhf:E2K99_01350, hse:Hsero_4135, hse:Hsero_4694

Subsystem: Geraniol degradation